Benzoate degradation - Azoarcus sp. CIB
KEGG pathway azi00362
Organism: Azoarcus sp. CIB (Prokaryotes > Bacteria > Betaproteobacteria > Azoarcus)
The steps and any description are KEGG's general ones. This genome's genes are matched to them by orthology.
Class: Metabolism > Xenobiotics biodegradation and metabolism

Benzoate degradation, cyclohexanecarboxylic acid =>pimeloyl-CoA (module M00540, complete in this genome):
(1) Cyclohexane-1-carboxylate => Cyclohexane-1-carbonyl-CoA. Cyclohexane-1-carboxylate + CoA + ATP <=> Cyclohexane-1-carbonyl-CoA + AMP + Diphosphate (R05620, EC 6.2.1.-). Catalysed by cyclohexanecarboxylate-CoA ligase: AzCIB_1032, AzCIB_1947.
(2) Cyclohexane-1-carbonyl-CoA => Cyclohex-1-ene-1-carbonyl-CoA. Cyclohexane-1-carbonyl-CoA + Acceptor <=> Cyclohex-1-ene-1-carbonyl-CoA + Reduced acceptor (R05619, EC 1.3.-.-). Catalysed by cyclohexanecarboxyl-CoA dehydrogenase: AzCIB_1946.
(3) Cyclohex-1-ene-1-carbonyl-CoA => 2-Hydroxycyclohexane-1-carbonyl-CoA. Cyclohex-1-ene-1-carbonyl-CoA + H2O <=> 2-Hydroxycyclohexane-1-carbonyl-CoA (R05600, EC 4.2.1.-). Catalysed by cyclohex-1-ene-1-carboxyl-CoA hydratase: AzCIB_1948.
(4) 2-Hydroxycyclohexane-1-carbonyl-CoA => 2-Oxocyclohexane-1-carbonyl-CoA. 2-Hydroxycyclohexane-1-carbonyl-CoA + NAD+ <=> 2-Oxocyclohexane-1-carbonyl-CoA + NADH + H+ (R05582, EC 1.1.1.-). Catalysed by 2-hydroxycyclohexanecarboxyl-CoA dehydrogenase: AzCIB_1944, AzCIB_2513, AzCIB_2537, AzCIB_4611.
(5) 2-Oxocyclohexane-1-carbonyl-CoA => Pimeloyl-CoA. 2-Oxocyclohexane-1-carbonyl-CoA + H2O <=> Pimeloyl-CoA (R05592, EC 3.1.2.-). Catalysed by 2-ketocyclohexanecarboxyl-CoA hydrolase: AzCIB_1943.

Benzoyl-CoA degradation, benzoyl-CoA => 3-hydroxypimeloyl-CoA (module M00541, complete in this genome):
(1) Benzoyl-CoA => Cyclohexa-1,5-diene-1-carbonyl-CoA. Benzoyl-CoA + Reduced ferredoxin + 2 ATP + 2 H2O <=> Cyclohexa-1,5-diene-1-carbonyl-CoA + Oxidized ferredoxin + 2 Orthophosphate + 2 ADP (R02451, EC 1.3.7.8). Catalysed by benzoyl-CoA reductase subunit C: AzCIB_1602, AzCIB_4492, AzCIB_4622; benzoyl-CoA reductase subunit B: AzCIB_1603, AzCIB_4493, AzCIB_4621; benzoyl-CoA reductase subunit A: AzCIB_1605, AzCIB_4619; benzoyl-CoA reductase subunit D: AzCIB_1604, AzCIB_4620.
(2) Cyclohexa-1,5-diene-1-carbonyl-CoA <=> 6-Hydroxycyclohex-1-ene-1-carbonyl-CoA. Cyclohexa-1,5-diene-1-carbonyl-CoA + H2O <=> 6-Hydroxycyclohex-1-ene-1-carbonyl-CoA (R05597, EC 4.2.1.100). Catalysed by cyclohexa-1,5-dienecarbonyl-CoA hydratase: AzCIB_1612, AzCIB_4483.
(3) 6-Hydroxycyclohex-1-ene-1-carbonyl-CoA => 6-Oxocyclohex-1-ene-1-carbonyl-CoA. 6-Hydroxycyclohex-1-ene-1-carbonyl-CoA + NAD+ <=> 6-Oxocyclohex-1-ene-1-carbonyl-CoA + NADH + H+ (R05581, EC 1.1.1.368). Catalysed by 6-hydroxycyclohex-1-ene-1-carbonyl-CoA dehydrogenase: AzCIB_1613, AzCIB_4485.
(4) 6-Oxocyclohex-1-ene-1-carbonyl-CoA => 3-Hydroxypimeloyl-CoA. 6-Oxocyclohex-1-ene-1-carbonyl-CoA + 2 H2O <=> 3-Hydroxypimeloyl-CoA (R05594, EC 3.7.1.21). Catalysed by 6-oxocyclohex-1-ene-carbonyl-CoA hydrolase: AzCIB_1614, AzCIB_4484.

Further reactions:
  Cyclohexane-1-carboxylate => trans-4-Hydroxycyclohexanecarboxylate. Cyclohexane-1-carboxylate + 2 Reduced ferredoxin + Oxygen + 2 H+ <=> trans-4-Hydroxycyclohexanecarboxylate + 2 Oxidized ferredoxin + H2O (R13327, EC 1.14.15.40). Catalysed by 3-phenylpropionate/trans-cinnamate dioxygenase ferredoxin reductase component: AzCIB_2440; ferredoxin, 2Fe-2S: AzCIB_2441, AzCIB_2766.
  2-Hydroxymuconate semialdehyde => 2-Hydroxy-2,4-pentadienoate. 2-Hydroxy-2,4-pentadienoate + Formate <=> 2-Hydroxymuconate semialdehyde + H2O (R02604, EC 3.7.1.9). Catalysed by 2-hydroxymuconate-semialdehyde hydrolase: AzCIB_4406.
  2-Hydroxy-2,4-pentadienoate => 4-Hydroxy-2-oxopentanoate. 2-Hydroxy-2,4-pentadienoate + H2O <=> 4-Hydroxy-2-oxopentanoate (R02601, EC 4.2.1.80). Catalysed by 2-oxopent-4-enoate/cis-2-oxohex-4-enoate hydratase: AzCIB_1507, AzCIB_4411.
  4-Hydroxy-2-oxopentanoate => Acetaldehyde + Pyruvate. Acetaldehyde + Pyruvate <=> 4-Hydroxy-2-oxopentanoate (R00750, EC 4.1.3.39). Catalysed by 4-hydroxy-2-oxovalerate/4-hydroxy-2-oxohexanoate aldolase: AzCIB_1509, AzCIB_4409.
  Acetaldehyde <=> Acetyl-CoA. Acetaldehyde + CoA + NAD+ <=> Acetyl-CoA + NADH + H+ (R00228, EC 1.2.1.10). Catalysed by acetaldehyde/propanal dehydrogenase: AzCIB_1508, AzCIB_4410.
  2-Hydroxymuconate <=> gamma-Oxalocrotonate (R03966, EC 5.3.2.6). Catalysed by 4-oxalocrotonate tautomerase: AzCIB_1952.
  3-Oxoadipyl-CoA => Succinyl-CoA + Acetyl-CoA. Succinyl-CoA + Acetyl-CoA <=> CoA + 3-Oxoadipyl-CoA (R00829, EC 2.3.1.16, 2.3.1.174). Catalysed by acetyl-CoA acyltransferase: AzCIB_2433, AzCIB_2519, AzCIB_4200; 3-oxoadipyl-CoA thiolase: AzCIB_4639.
  3,4-Dihydroxybenzoate => 3-Carboxy-cis,cis-muconate. 3,4-Dihydroxybenzoate + Oxygen <=> 3-Carboxy-cis,cis-muconate (R01631, EC 1.13.11.3). Catalysed by protocatechuate 3,4-dioxygenase, beta subunit: AzCIB_0682.
  4-Hydroxybenzoate => 4-Hydroxybenzoyl-CoA. ATP + 4-Hydroxybenzoate + CoA <=> AMP + Diphosphate + 4-Hydroxybenzoyl-CoA (R01300, EC 6.2.1.27). Catalysed by 3-hydroxybenzoate/4-hydroxybenzoate---CoA ligase: AzCIB_4612.
  4-Hydroxybenzoyl-CoA => 4-Hydroxybenzoate. 4-Hydroxybenzoyl-CoA + H2O <=> 4-Hydroxybenzoate + CoA (R01301, EC 3.1.2.23). Catalysed by 4-hydroxybenzoyl-CoA thioesterase: AzCIB_1777, AzCIB_4625.
  4-Hydroxybenzoyl-CoA => Benzoyl-CoA. 4-Hydroxybenzoyl-CoA + Reduced ferredoxin <=> Benzoyl-CoA + Oxidized ferredoxin + H2O (R05316, EC 1.1.7.1). Catalysed by 4-hydroxybenzoyl-CoA reductase subunit gamma: AzCIB_0408; 4-hydroxybenzoyl-CoA reductase subunit alpha: AzCIB_0407; 4-hydroxybenzoyl-CoA reductase subunit beta: AzCIB_0406.
  Benzoyl-CoA => 2,3-Epoxy-2,3-dihydrobenzoyl-CoA. Benzoyl-CoA + NADPH + H+ + Oxygen <=> 2,3-Epoxy-2,3-dihydrobenzoyl-CoA + NADP+ + H2O (R09555, EC 1.14.13.208). Catalysed by benzoyl-CoA 2,3-epoxidase subunit A: AzCIB_4638; benzoyl-CoA 2,3-epoxidase subunit B: AzCIB_4637.
  2,3-Epoxy-2,3-dihydrobenzoyl-CoA => 3,4-Didehydroadipyl-CoA semialdehyde. 2,3-Epoxy-2,3-dihydrobenzoyl-CoA + 2 H2O <=> 3,4-Didehydroadipyl-CoA semialdehyde + Formate (R09556, EC 4.1.2.44). Catalysed by benzoyl-CoA-dihydrodiol lyase: AzCIB_4636.
  3,4-Didehydroadipyl-CoA semialdehyde => 3,4-Didehydroadipyl-CoA. 3,4-Didehydroadipyl-CoA semialdehyde + NADP+ + H2O <=> 3,4-Didehydroadipyl-CoA + NADPH + H+ (R09554, EC 1.2.1.77). Catalysed by 3,4-dehydroadipyl-CoA semialdehyde dehydrogenase: AzCIB_4634.
  3-Hydroxypimeloyl-CoA => 3-Oxopimeloyl-CoA. 3-Hydroxypimeloyl-CoA + NAD+ <=> 3-Oxopimeloyl-CoA + NADH + H+ (R05305, EC 1.1.1.35). Catalysed by 3-hydroxyacyl-CoA dehydrogenase / enoyl-CoA hydratase / 3-hydroxybutyryl-CoA epimerase: AzCIB_4204; 3-hydroxyacyl-CoA dehydrogenase / enoyl-CoA hydratase / 3-hydroxybutyryl-CoA epimerase / enoyl-CoA isomerase: AzCIB_2517; 3-hydroxyacyl-CoA dehydrogenase: AzCIB_4201.
  3-Oxopimeloyl-CoA => Glutaryl-CoA. 3-Oxopimeloyl-CoA + CoA <=> Glutaryl-CoA + Acetyl-CoA (R05586, EC 2.3.1.16). Catalysed by acetyl-CoA acyltransferase: AzCIB_2433, AzCIB_2519, AzCIB_4200.
  Glutaryl-CoA => Crotonoyl-CoA. Glutaryl-CoA + Electron-transferring flavoprotein <=> Crotonoyl-CoA + Reduced electron-transferring flavoprotein + CO2 (R02488, EC 1.3.8.6). Catalysed by glutaryl-CoA dehydrogenase: AzCIB_0017.
  Crotonoyl-CoA => (S)-3-Hydroxybutanoyl-CoA. (S)-3-Hydroxybutanoyl-CoA <=> Crotonoyl-CoA + H2O (R03026, EC 4.2.1.17). Catalysed by enoyl-CoA hydratase: AzCIB_0640, AzCIB_1939, AzCIB_2914; 3-hydroxyacyl-CoA dehydrogenase / enoyl-CoA hydratase / 3-hydroxybutyryl-CoA epimerase: AzCIB_4204; 3-hydroxyacyl-CoA dehydrogenase / enoyl-CoA hydratase / 3-hydroxybutyryl-CoA epimerase / enoyl-CoA isomerase: AzCIB_2517.
  (S)-3-Hydroxybutanoyl-CoA => Acetoacetyl-CoA. (S)-3-Hydroxybutanoyl-CoA + NADP+ <=> Acetoacetyl-CoA + NADPH + H+ (R01976, EC 1.1.1.157). Catalysed by 3-hydroxybutyryl-CoA dehydrogenase: AzCIB_0335, AzCIB_1938, AzCIB_2434, AzCIB_2915, AzCIB_3055, AzCIB_4486.
  Acetoacetyl-CoA => Acetyl-CoA. 2 Acetyl-CoA <=> CoA + Acetoacetyl-CoA (R00238, EC 2.3.1.16, 2.3.1.9). Catalysed by acetyl-CoA C-acetyltransferase: AzCIB_0429, AzCIB_2515, AzCIB_2519, AzCIB_2730, AzCIB_2936, AzCIB_4205, AzCIB_4488; acetyl-CoA acyltransferase: AzCIB_2433, AzCIB_2519, AzCIB_4200.
  Benzoate => Benzoyl-CoA. ATP + Benzoate + CoA <=> AMP + Diphosphate + Benzoyl-CoA (R01422, EC 6.2.1.25). Catalysed by benzoate-CoA ligase: AzCIB_1616, AzCIB_4632.
  3-Hydroxybenzoate => 2,5-Dihydroxybenzoate. 3-Hydroxybenzoate + Oxygen + NADH + H+ <=> 2,5-Dihydroxybenzoate + NAD+ + H2O (R02589, EC 1.14.13.24). Catalysed by 3-hydroxybenzoate 6-monooxygenase: AzCIB_1240.

Compounds on the reference map, across all species:
Pyruvate; Acetyl-CoA; Oxaloacetate; Acetaldehyde; Catechol; Succinyl-CoA; Phenol; 4-Hydroxybenzoate; Benzoate; 2,3-Dihydroxybenzoate; 3,4-Dihydroxybenzoate; Acetoacetyl-CoA; Benzoyl-CoA; Glutaryl-CoA; Hydroquinone; 3-Hydroxybenzoate; 2-Hydroxy-2,4-pentadienoate; 2,5-Dihydroxybenzoate; 2-Hydroxymuconate semialdehyde; 3-Oxoadipate; Crotonoyl-CoA; Pimeloyl-CoA; (S)-3-Hydroxybutanoyl-CoA; 3-Carboxy-cis,cis-muconate; 2-Carboxy-2,5-dihydro-5-oxofuran-2-acetate; Benzene; Resorcinol; 2-Maleylacetate; 3-Oxoadipyl-CoA; Glutaconyl-1-CoA; cis,cis-Muconate; 2-Hydroxymuconate; 4-Methoxybenzoate; Benzene-1,2,4-triol; 4-Hydroxybenzoyl-CoA; gamma-Oxalocrotonate; 2-Oxo-2,3-dihydrofuran-5-acetate; 4-Hydroxy-2-oxopentanoate; 2-Pyrone-4,6-dicarboxylate; 3-Hydroxy-cis,cis-muconate; 4-Oxocyclohexanecarboxylate; cis-1,2-Dihydrobenzene-1,2-diol; 4-Carboxy-4-hydroxy-2-oxoadipate; (1E,3E)-4-Hydroxybuta-1,3-diene-1,2,4-tricarboxylate; trans-4-Hydroxycyclohexanecarboxylate; (1E)-4-Oxobut-1-ene-1,2,4-tricarboxylate; 3-Carboxy-2-hydroxymuconate semialdehyde; 4-Carboxy-2-hydroxymuconate semialdehyde; 3-Carboxy-2,5-dihydro-5-oxofuran-2-acetate; 2-Hydroxy-2-hydropyrone-4,6-dicarboxylate; Parapyruvate; 4-Methylene-2-oxoglutarate; (1R,6S)-1,6-Dihydroxycyclohexa-2,4-diene-1-carboxylate; Cyclohexa-1,5-diene-1-carbonyl-CoA; 2-Aminobenzenesulfonate; 3-Sulfocatechol; 3-Hydroxypimeloyl-CoA; 3-Oxopimeloyl-CoA; 6-Carboxyhex-2-enoyl-CoA; 6-Hydroxycyclohex-1-ene-1-carbonyl-CoA; Cyclohexa-2,5-diene-1-carbonyl-CoA; Cyclohexa-1,4-diene-1-carbonyl-CoA; Cyclohex-1-ene-1-carbonyl-CoA; 2-Hydroxycyclohexane-1-carbonyl-CoA; 2-Oxocyclohexane-1-carbonyl-CoA; 6-Oxocyclohex-1-ene-1-carbonyl-CoA; Cyclohexane-1-carboxylate; Cyclohexane-1-carbonyl-CoA; 5-Carboxy-2-pentenoyl-CoA; (S)-5-Oxo-2,5-dihydrofuran-2-acetate; 3,4-Didehydroadipyl-CoA; 3,4-Didehydroadipyl-CoA semialdehyde; 2,3-Epoxy-2,3-dihydrobenzoyl-CoA; 2,6-Dihydroxybenzoate; cis-4-Hydroxycyclohexane-1-carboxylate; 4-Oxocyclohex-2-ene-1-carboxylate; 4-Oxocyclohex-2,5-dienecarboxylate

Modules complete in this genome:
  Benzoate degradation, cyclohexanecarboxylic acid =>pimeloyl-CoA (M00540)
  Benzoyl-CoA degradation, benzoyl-CoA => 3-hydroxypimeloyl-CoA (M00541)

Related pathways:
  Glycolysis / Gluconeogenesis; Citrate cycle (TCA cycle); Tyrosine metabolism; Phenylalanine metabolism; Chlorocyclohexane and chlorobenzene degradation; Aminobenzoate degradation; Folate biosynthesis
